Phenylalanine metabolism in Helicobacter pylori NQ4161
Subsystem of AGORA2 Helicobacter pylori NQ4161, a genome-scale metabolic model of Helicobacter pylori NQ4161, version 2.01. It holds 10 reactions and 12 genes.
Reactions are grouped by the subsystem they have in other AGORA2 strains.

reaction | equation | compartment | EC | gene rule | PMID
DDPA: 3-deoxy-D-arabino-heptulosonate 7-phosphate synthetase | D-Erythrose 4-phosphate + H2O + Phosphoenolpyruvate → 2-Dehydro-3-deoxy-D-arabino-heptonate 7-phosphate + phosphate | cytoplasm | 4.1.2.15 | AYS35_RS00915 and unknown genes | -
DHQS: 3-dehydroquinate synthase | 2-Dehydro-3-deoxy-D-arabino-heptonate 7-phosphate → 3-Dehydroquinate + phosphate | cytoplasm | 4.2.3.4 | WP_001156337.1 or AYS35_RS01695 | -
DHQTi: 3-dehydroquinate dehydratase, irreversible | 3-Dehydroquinate → 3-Dehydroshikimate + H2O | cytoplasm | 4.2.1.10 | AYS35_RS04125 or WP_000699284.1 | -
SHK3Dr: shikimate dehydrogenase | 3-Dehydroshikimate + H+ + NADPH ⇌ NADP+ + Shikimate | cytoplasm | 1.1.1.25 | AYS35_RS06670 or WP_000769578.1 | -
SHKK: shikimate kinase | ATP + Shikimate → ADP + H+ + Shikimate 5-phosphate | cytoplasm | 2.7.1.71 | 992030.3.217_1.peg | -
PSCVT: 3-phosphoshikimate 1-carboxyvinyltransferase | Phosphoenolpyruvate + Shikimate 5-phosphate ⇌ 5-O-(1-Carboxyvinyl)-3-phosphoshikimate + phosphate | cytoplasm | 2.5.1.19 | 992030.3.28_6.peg | -
CHORS: chorismate synthase | 5-O-(1-Carboxyvinyl)-3-phosphoshikimate → chorismate + phosphate | cytoplasm | 4.2.3.5 | 992030.3.398_9.peg | -
CHORM: chorismate mutase | chorismate → Prephenate | cytoplasm | 5.4.99.5 | 992030.3.360_10.peg or 992030.3.408_10_21.peg | -
LARGNAT: L-arogenate:2-oxoglutarate aminotransferase | L-Arogenate + Oxaloacetate ⇌ L-aspartate + Prephenate | cytoplasm | 2.6.1.57 | 992030.3.408_10_21.peg | -
PHETA1: Phenylalanine Transaminase | 2-Oxoglutarate + L-phenylalanine ⇌ L-glutamate + keto-phenylpyruvate | cytoplasm | 2.6.1.1, 2.6.1.42, 2.6.1.5, 2.6.1.57, 2.6.1.58, 2.6.1.9 | 992030.3.408_10_21.peg | -